One subsystem of AGORA2 Salmonella enterica subsp enterica serovar Agona str 67 H 09, a genome-scale metabolic model of Salmonella enterica subsp enterica serovar Agona str 67 H 09, version 2.01: 3 reactions and 2 genes.

reaction | equation | compartment | EC | gene rule | PMID
3-Hydroxy-OPC4-CoA :NAD+ Oxidoreductase | 3-Hydroxy-OPC4-CoA + NAD+ <=> 3-Oxo-OPC4-CoA + H+ + NADH | cytosol | - | SA67_RS25030 or SA67_RS07980 | -
3-Hydroxy-OPC6-CoA:NAD+ Oxidoreductase | 3-Hydroxy-OPC6-CoA + NAD+ <=> 3-Oxo-OPC6-CoA + H+ + NADH | cytosol | - | SA67_RS07980 or SA67_RS25030 | -
3-Hydroxy-OPC8-CoA:NAD+ Oxidoreductase | 3-Hydroxy-OPC8-CoA + NAD+ <=> 3-Oxo-OPC8-CoA + H+ + NADH | cytosol | - | SA67_RS07980 or SA67_RS25030 | -

Genes: SA67_RS25030, SA67_RS07980

Subsystem: Fatty acid biosynthesis